AGORA2 Salmonella enterica subsp enterica serovar Montevideo str 609460: Purine catabolism
Organism: Salmonella enterica subsp enterica serovar Montevideo str 609460
14 reactions and 19 genes.

reaction | equation | compartment | EC | gene rule | PMID
5aizc decarboxylase | 5-amino-1-(5-phospho-D-ribosyl)imidazole-4-carboxylate + H+ → 5-amino-1-(5-phospho-D-ribosyl)imidazole + CO2 | cytosol | 4.1.1.21 | (SEEM460_RS29435 and SEEM460_RS29440) or SEEM460_RS29440 or SEEM460_RS29435 | -
5-Hydroxyisourate amidohydrolase | 5-Hydroxyisourate + H2O ⇌ 5-Hydroxy-2-oxo-4-ureido-2,5-dihydro-1H-imidazole-5-carboxylate + H+ | cytosol | - | SEEM460_RS33475 or WP_000126587.1 or WP_000459945.1 | -
Adenosine Deaminase | Adenosine + H2O + H+ → Inosine + Ammonium | cytosol | 3.5.4.4 | SEEM460_RS34480 or WP_000565564.1 | -
Purine-Nucleoside Phosphorylase (Inosine) | Inosine + phosphate ⇌ Hypoxanthine + alpha-D-Ribose 1-phosphate | cytosol | 2.4.2.1, 2.4.2.15 | SEEM460_RS42765 or SEEM460_RS38435 or (WP_001119756.1 or WP_000224864.1) | -
Purine-Nucleoside Phosphorylase (Deoxyinosine) | Deoxyinosine + phosphate ⇌ 2-Deoxy-D-ribose 1-phosphate + Hypoxanthine | cytosol | 2.4.2.1, 2.4.2.4 | SEEM460_RS42765 or SEEM460_RS38435 or (WP_001119756.1 or WP_000224864.1) | -
Purine-Nucleoside Phosphorylase (Deoxyadenosine) | 2-deoxyadenosine + phosphate ⇌ 2-Deoxy-D-ribose 1-phosphate + Adenine | cytosol | 2.4.2.1 | SEEM460_RS42765 or SEEM460_RS38435 or (WP_000224864.1 or WP_001119756.1) | -
Purine-Nucleoside Phosphorylase (Deoxyguanosine) | Deoxyguanosine + phosphate ⇌ 2-Deoxy-D-ribose 1-phosphate + Guanine | cytosol | 2.4.2.1, 2.4.2.4 | SEEM460_RS42765 or SEEM460_RS38435 or (WP_001119756.1 or WP_000224864.1) | -
Guanine Deaminase | Guanine + H2O + H+ → Ammonium + Xanthine | cytosol | 3.5.4.3 | WP_000565564.1 or SEEM460_RS34480 | -
Xanthine phosphoribosyltransferase, reversible | Diphosphate + Xanthosine 5-phosphate ⇌ 5-Phospho-alpha-D-ribose 1-diphosphate + Xanthine | cytosol | 2.4.2.22, 2.4.2.8 | SEEM460_RS43695 or SEEM460_RS32105 or WP_001292018.1 | -
Purine-Nucleoside Phosphorylase (Guanosine) | Guanosine + phosphate ⇌ Guanine + alpha-D-Ribose 1-phosphate | cytosol | 2.4.2.1, 2.4.2.15 | SEEM460_RS42765 or SEEM460_RS38435 or (WP_000224864.1 or WP_001119756.1) | -
Purine nucleoside:orthophosphate ribosyltransferase | Nebularine + phosphate ⇌ Purine + alpha-D-Ribose 1-phosphate | cytosol | - | WP_001119756.1 or WP_000224864.1 | -
adenosine hydrolase | Adenosine + H2O → Adenine + D-ribose | cytosol | 3.2.2.8 | SEEM460_RS43125 | -
Allantoate amidinohydrolase | allantoate + H2O ⇌ (-)-Ureidoglycolate + Urea | cytosol | 3.5.3.4 | WP_000195684.1 | -
5-Nucleotidase (IMP) | H2O + IMP → Inosine + phosphate | cytosol | 3.1.3.5, 3.1.3.99 | SEEM460_RS43040 or SEEM460_RS29540 or SEEM460_RS45170 | -

Genes: SEEM460_RS29435, SEEM460_RS29440, SEEM460_RS33475, WP_000126587.1, WP_000459945.1, SEEM460_RS34480, WP_000565564.1, SEEM460_RS43125, WP_000195684.1, SEEM460_RS43040, SEEM460_RS29540, SEEM460_RS45170, WP_001119756.1, WP_000224864.1, SEEM460_RS42765, SEEM460_RS38435, SEEM460_RS43695, SEEM460_RS32105, WP_001292018.1